testNP (npalominos/unidad-de-investigacion-1): Glutamate metabolism
Organism: Pseudomonas syringae
7 reactions and 7 genes.
The model file names no subsystems; reactions are grouped by the subsystem or pathway that their identifiers have in BiGG, VMH, KEGG or MetaCyc, so a group may be only a fragment of its pathway.

1. glucose-1-phosphate thymidylyltransferase (G1PT)
   Diphosphate + dTDP-?-D-glucose -> dTTP + D Glucose 1 phosphate + H  (cytosol)

2. 4 aminobutyrate transaminase (ABTAr)
   L_Glutamate + Succinic_semialdehyde <-> 4_Aminobutanoate + 2_Oxoglutarate  (cytosol)

3. Glutamate Decarboxylase (GLUDC), EC 4.1.1.15
   4_Aminobutanoate + CO2 -> L_Glutamate + H  (cytosol)

4. glutamyl tRNA Gln amidotransferase (GLNTRAT), EC 6.3.5.7
   ADP + L Glutaminyl tRNA Gln + L_Glutamate + H + Phosphate -> ATP + L_Glutamine + L Glutamyl tRNA Gln + H2O  (cytosol)
   Genes: PSPTO_4474 and PSPTO_4475 and PSPTO_4473

5. glutamine synthetase (GLNS), EC 6.3.1.2
   ADP + L_Glutamine + H + Phosphate -> ATP + L_Glutamate + Ammonium  (cytosol)
   Genes: PSPTO_5309 or PSPTO_5310 or PSPTO_1921 or PSPTO_0359

6. glutaminase (GLUN), EC 1.4.1.13, 1.4.7.1, 3.5.1.2
   L_Glutamate + Ammonium -> L_Glutamine + H2O  (cytosol)

7. glutamate synthase NADPH (GLUSy), EC 1.4.1.13
   L_Glutamate + NADP+ -> 2_Oxoglutarate + L_Glutamine + H + Nicotinamide adenine dinucleotide phosphate reduced  (cytosol)